Carbon metabolism in an organism or community that the file does not name
Subsystem of cleanWorkspace (franciscozorrilla/Chalmers-iGEM2018), a genome-scale metabolic model of an organism or community that the file does not name. It holds 85 reactions and 124 genes.

1. aldehyde dehydrogenase (2-methylbutanol, NAD), EC 1.1.1.-, 1.1.1.1, 1.1.1.284
   2-methylbutanal + H+ + NADH → 2-methylbutanol + NAD  (system)
   Genes: KQC41216.1 or KQC41839.1 or KQC42048.1 or KQC44098.1 or KQC45115.1 or KQC45551.1
   Note: Included by getModelFromHomology

2. aldehyde dehydrogenase (2-phenylethanol, NAD), EC 1.1.1.-, 1.1.1.1, 1.1.1.284
   H+ + NADH + phenylacetaldehyde → 2-phenylethanol + NAD  (system)
   Genes: KQC41216.1 or KQC41839.1 or KQC42048.1 or KQC44098.1 or KQC45115.1 or KQC45551.1
   Note: Included by getModelFromHomology

3. aldehyde dehydrogenase (isoamyl alcohol, NAD), EC 1.1.1.-, 1.1.1.1, 1.1.1.284
   3-methylbutanal + H+ + NADH → isoamylol + NAD  (system)
   Genes: KQC41216.1 or KQC41839.1 or KQC42048.1 or KQC44098.1 or KQC45115.1 or KQC45551.1
   Note: Included by getModelFromHomology

4. aldehyde dehydrogenase (isobutyl alcohol, NAD), EC 1.1.1.-, 1.1.1.1, 1.1.1.284
   H+ + isobutyraldehyde + NADH → isobutanol + NAD  (system)
   Genes: KQC41216.1 or KQC41839.1 or KQC42048.1 or KQC44098.1 or KQC45115.1 or KQC45551.1
   Note: Included by getModelFromHomology

5. aldehyde dehydrogenase (tryptophol, NAD), EC 1.1.1.-, 1.1.1.1, 1.1.1.284
   H+ + indol-3-ylacetaldehyde + NADH → NAD + tryptophol  (system)
   Genes: KQC41216.1 or KQC41839.1 or KQC42048.1 or KQC44098.1 or KQC45115.1 or KQC45551.1
   Note: Included by getModelFromHomology

6. catalase, EC 1.11.1.6
   2 hydrogen peroxide → 2 H2O + oxygen  (system)
   Genes: KQC43801.1 or KQC44730.1
   Note: Included by getModelFromHomology

7. cysteine synthase, EC 2.5.1.47, 2.5.1.49
   hydrogen sulfide + O-acetyl-L-serine → acetate + H+ + L-cysteine  (system)
   Genes: KQC42387.1
   Note: Included by getModelFromHomology

8. acetyl-CoA synthetase, EC 6.2.1.1
   acetate + ATP + CoA → acetyl-CoA + AMP + diphosphate  (system)
   Genes: KQC42271.1 or KQC45706.1
   Note: Included by getModelFromHomology

9. acetyl-CoA C-acetyltransferase, EC 2.3.1.9
   2 acetyl-CoA → acetoacetyl-CoA + CoA  (system)
   Genes: KQC40596.1
   Note: Included by getModelFromHomology

10. citrate synthase, EC 2.3.3.1, 2.3.3.16
   acetyl-CoA + H2O + oxaloacetate → citrate + CoA + H+  (system)
   Genes: KQC40623.1 or KQC41353.1 or KQC45267.1
   Note: Included by getModelFromHomology

11. citrate to cis-aconitate(3-), EC 4.2.1.3
   citrate ⇌ cis-aconitate + H2O  (system)
   Genes: KQC42388.1 or KQC43149.1
   Note: Included by getModelFromHomology

12. cis-aconitate(3-) to isocitrate, EC 4.2.1.3
   cis-aconitate + H2O ⇌ isocitrate  (system)
   Genes: KQC42388.1 or KQC43149.1
   Note: Included by getModelFromHomology

13. isocitrate dehydrogenase (NAD+), EC 1.1.1.41
   isocitrate + NAD → 2-oxoglutarate + CO2 + NADH  (system)
   Genes: KQC41021.1 or (KQC41387.1 and KQC41021.1) or KQC41387.1 or KQC43295.1
   Note: Included by getModelFromHomology

14. aspartate transaminase, EC 2.6.1.1
   2-oxoglutarate + L-aspartate ⇌ L-glutamate + oxaloacetate  (system)
   Genes: KQC42154.1 or KQC42727.1
   Note: Included by getModelFromHomology

15. aspartate transaminase, EC 2.6.1.1
   L-glutamate + oxaloacetate → 2-oxoglutarate + L-aspartate  (system)
   Genes: KQC42154.1 or KQC42727.1
   Note: Included by getModelFromHomology

16. isocitrate dehydrogenase (NADP), EC 1.1.1.42
   isocitrate + NADP(+) ⇌ 2-oxoglutarate + CO2 + NADPH  (system)
   Genes: KQC41362.1 or KQC42281.1 or KQC45020.1
   Note: Included by getModelFromHomology

17. L-alanine transaminase, EC 2.6.1.2
   2-oxoglutarate + L-alanine ⇌ L-glutamate + pyruvate  (system)
   Genes: KQC42211.1 or KQC44857.1
   Note: Included by getModelFromHomology

18. phosphoserine transaminase, EC 2.6.1.52
   3-phospho-hydroxypyruvate + L-glutamate → 2-oxoglutarate + 3-phospho-serine  (system)
   Genes: KQC40978.1
   Note: Included by getModelFromHomology

19. L-erythro-4-hydroxyglutamate:2-oxoglutarate aminotransferase, EC 2.6.1.1
   2-oxoglutarate + erythro-4-hydroxy-L-glutamic acid → 4-hydroxy-2-oxoglutarate + L-glutamate  (system)
   Genes: KQC42154.1 or KQC42727.1
   Note: Included by getModelFromHomology

20. tyrosine transaminase, EC 2.6.1.1
   3-(4-hydroxyphenyl)pyruvate + L-glutamate → 2-oxoglutarate + L-tyrosine  (system)
   Genes: KQC42154.1 or KQC42727.1
   Note: Included by getModelFromHomology

21. oxoglutarate dehydrogenase (lipoamide), EC 1.2.4.2, 1.8.1.4, 2.3.1.61
   2-oxoglutarate + H+ + lipoamide → CO2 + S(8)-succinyldihydrolipoamide  (system)
   Genes: (KQC44827.1 and KQC40606.1) or (KQC44174.1 and KQC43321.1)
   Note: Included by getModelFromHomology

22. oxoglutarate dehydrogenase (dihydrolipoamide S-succinyltransferase), EC 1.2.4.2, 1.8.1.4, 2.3.1.61
   CoA + S(8)-succinyldihydrolipoamide → dihydrolipoamide + succinyl-CoA  (system)
   Genes: (KQC44827.1 and KQC40606.1) or (KQC44174.1 and KQC43321.1)
   Note: Included by getModelFromHomology

23. glycine-cleavage complex (lipoamide), EC 1.2.4.2, 1.4.4.2, 1.8.1.4, 2.1.2.10, 2.3.1.61
   dihydrolipoamide + NAD → H+ + lipoamide + NADH  (system)
   Genes: (KQC44174.1 and KQC41939.1) or (KQC44174.1 and KQC43321.1) or (KQC44827.1 and KQC40606.1) or (KQC45714.1 and KQC44949.1 and KQC40606.1)
   Note: Included by getModelFromHomology

24. glycine-cleavage complex (lipoamide), EC 1.4.4.2, 1.8.1.4, 2.1.2.10
   H+ + L-glycine + lipoamide → CO2 + S(8)-aminomethyldihydrolipoamide  (system)
   Genes: (KQC45714.1 and KQC44949.1 and KQC40606.1) or (KQC44174.1 and KQC41939.1)
   Note: Included by getModelFromHomology

25. glycine-cleavage system (lipoamide), EC 1.4.4.2, 1.8.1.4, 2.1.2.10
   S(8)-aminomethyldihydrolipoamide + THF → 5,10-methylenetetrahydrofolate + ammonium + dihydrolipoamide  (system)
   Genes: (KQC45714.1 and KQC44949.1 and KQC40606.1) or (KQC44174.1 and KQC41939.1)
   Note: Included by getModelFromHomology

26. 5,10-methylenetetrahydrofolate reductase (NADPH), EC 1.5.1.20
   5,10-methylenetetrahydrofolate + 2 H+ + NADPH → 5-methyltetrahydrofolate + NADP(+)  (system)
   Genes: KQC40600.1 or KQC43986.1
   Note: Included by getModelFromHomology

27. glucose 6-phosphate dehydrogenase, EC 1.1.1.49
   D-glucose 6-phosphate + NADP(+) → 6-O-phosphono-D-glucono-1,5-lactone + H+ + NADPH  (system)
   Genes: KQC41560.1
   Note: Included by getModelFromHomology

28. 6-phosphogluconolactonase, EC 3.1.1.31
   6-O-phosphono-D-glucono-1,5-lactone + H2O → 6-phospho-D-gluconate + H+  (system)
   Genes: KQC41320.1 or KQC43414.1 or KQC43658.1 or KQC45213.1
   Note: Included by getModelFromHomology

29. phosphogluconate dehydrogenase, EC 1.1.1.44
   6-phospho-D-gluconate + NADP(+) → CO2 + D-ribulose 5-phosphate + NADPH  (system)
   Genes: KQC43395.1 or KQC43650.1
   Note: Included by getModelFromHomology

30. ribose-5-phosphate isomerase, EC 5.3.1.6
   D-ribulose 5-phosphate ⇌ ribose-5-phosphate  (system)
   Genes: KQC41057.1
   Note: Included by getModelFromHomology

31. phosphoribosylpyrophosphate synthetase, EC 2.7.6.1
   ATP + ribose-5-phosphate → AMP + H+ + PRPP  (system)
   Genes: (KQC45358.1 and KQC41193.1) or KQC41193.1 or KQC42789.1 or KQC43583.1 or KQC44414.1 or KQC45358.1
   Note: Included by getModelFromHomology

32. transketolase 1, EC 2.2.1.1
   D-xylulose 5-phosphate + ribose-5-phosphate ⇌ glyceraldehyde 3-phosphate + sedoheptulose 7-phosphate  (system)
   Genes: KQC40682.1 or KQC45526.1
   Note: Included by getModelFromHomology

33. fructose-bisphosphate aldolase, EC 4.1.2.13
   D-fructose 1,6-bisphosphate ⇌ dihydroxyacetone phosphate + glyceraldehyde 3-phosphate  (system)
   Genes: KQC42685.1
   Note: Included by getModelFromHomology

34. D-fructose 1-phosphate D-glyceraldehyde-3-phosphate-lyase, EC 4.1.2.13
   D-fructose 1-phosphate ⇌ D-glyceraldehyde + dihydroxyacetone phosphate  (system)
   Genes: KQC42685.1
   Note: Included by getModelFromHomology

35. sedoheptulose 1,7-bisphosphate D-glyceraldehyde-3-phosphate-lyase, EC 4.1.2.13
   sedoheptulose 1,7-bisphosphate ⇌ D-erythrose 4-phosphate + dihydroxyacetone phosphate  (system)
   Genes: KQC42685.1
   Note: Included by getModelFromHomology

36. transaldolase, EC 2.2.1.2
   glyceraldehyde 3-phosphate + sedoheptulose 7-phosphate ⇌ D-erythrose 4-phosphate + D-fructose 6-phosphate  (system)
   Genes: KQC42432.1 or KQC43839.1
   Note: Included by getModelFromHomology

37. transketolase 2, EC 2.2.1.1
   D-erythrose 4-phosphate + D-xylulose 5-phosphate ⇌ D-fructose 6-phosphate + glyceraldehyde 3-phosphate  (system)
   Genes: KQC40682.1 or KQC45526.1
   Note: Included by getModelFromHomology

38. glucose-6-phosphate isomerase, EC 5.3.1.9
   D-glucose 6-phosphate ⇌ D-fructose 6-phosphate  (system)
   Genes: KQC45597.1
   Note: Included by getModelFromHomology

39. phosphofructokinase, EC 2.7.1.11
   ATP + D-fructose 6-phosphate → ADP + D-fructose 1,6-bisphosphate + H+  (system)
   Genes: (KQC43665.1 and KQC41955.1) or KQC41955.1 or KQC43665.1
   Note: Included by getModelFromHomology

40. fructose-bisphosphatase, EC 3.1.3.11
   D-fructose 1,6-bisphosphate + H2O → D-fructose 6-phosphate + phosphate  (system)
   Genes: KQC42453.1
   Note: Included by getModelFromHomology

41. glyceraldehyde-3-phosphate dehydrogenase, EC 1.2.1.12
   glyceraldehyde 3-phosphate + NAD + phosphate ⇌ 1,3-bisphospho-D-glycerate + H+ + NADH  (system)
   Genes: KQC42965.1 or KQC43016.1 or KQC43708.1
   Note: Included by getModelFromHomology

42. diphosphoglyceromutase, EC 5.4.2.11
   1,3-bisphospho-D-glycerate ⇌ 2,3-bisphospho-D-glyceric acid + H+  (system)
   Genes: KQC41188.1 or KQC42765.1 or KQC44984.1
   Note: Included by getModelFromHomology

43. phosphoglycerate kinase, EC 2.7.2.3
   1,3-bisphospho-D-glycerate + ADP ⇌ 3-phosphonato-D-glycerate(3-) + ATP  (system)
   Genes: KQC45261.1
   Note: Included by getModelFromHomology

44. phosphoglycerate dehydrogenase, EC 1.1.1.399, 1.1.1.95
   3-phosphonato-D-glycerate(3-) + NAD → 3-phospho-hydroxypyruvate + H+ + NADH  (system)
   Genes: KQC43280.1 or KQC44396.1
   Note: Included by getModelFromHomology

45. phosphoglycerate mutase, EC 5.4.2.11
   3-phosphonato-D-glycerate(3-) ⇌ 2-phospho-D-glyceric acid  (system)
   Genes: KQC41188.1 or KQC42765.1 or KQC44984.1
   Note: Included by getModelFromHomology

46. enolase, EC 4.2.1.11
   2-phospho-D-glyceric acid ⇌ H2O + phosphoenolpyruvate  (system)
   Genes: KQC40366.1 or KQC40794.1 or KQC42074.1 or KQC43404.1 or KQC43652.1
   Note: Included by getModelFromHomology

47. pyruvate kinase, EC 2.7.1.40
   ADP + H+ + phosphoenolpyruvate → ATP + pyruvate  (system)
   Genes: KQC40835.1 or KQC45720.1
   Note: Included by getModelFromHomology

48. pyruvate carboxylase, EC 6.4.1.1
   ATP + bicarbonate + pyruvate → ADP + H+ + oxaloacetate + phosphate  (system)
   Genes: KQC43932.1 or KQC45608.1 or KQC45617.1
   Note: Included by getModelFromHomology

49. 2-methylcitrate synthase, EC 2.3.3.1
   H2O + oxaloacetate + propionyl-CoA → 2-methylcitrate + CoA + H+  (system)
   Genes: KQC40623.1 or KQC41353.1 or KQC45267.1
   Note: Included by getModelFromHomology

50. malate dehydrogenase, EC 1.1.1.37
   (S)-malate + NAD ⇌ H+ + NADH + oxaloacetate  (system)
   Genes: KQC41252.1 or KQC42707.1 or KQC45029.1
   Note: Included by getModelFromHomology

51. phosphoenolpyruvate carboxykinase, EC 4.1.1.49
   ATP + oxaloacetate → ADP + CO2 + phosphoenolpyruvate  (system)
   Genes: KQC42537.1
   Note: Included by getModelFromHomology

52. pyruvate dehydrogenase, EC 1.2.4.1, 1.8.1.4, 2.3.1.12
   CoA + NAD + pyruvate → acetyl-CoA + CO2 + NADH  (system)
   Genes: (KQC45619.1 and KQC44219.1 and KQC40606.1) or (KQC44174.1 and KQC43707.1 and KQC41416.1)
   Note: Included by getModelFromHomology

53. malate synthase, EC 2.3.3.9
   acetyl-CoA + glyoxylate + H2O → (S)-malate + CoA + H+  (system)
   Genes: KQC41457.1 or KQC43180.1
   Note: Included by getModelFromHomology

54. fumarase, EC 4.2.1.2
   fumarate + H2O ⇌ (S)-malate  (system)
   Genes: KQC40382.1
   Note: Included by getModelFromHomology

55. malic enzyme (NAD), EC 1.1.1.38
   (S)-malate + NAD → CO2 + NADH + pyruvate  (system)
   Genes: KQC42659.1
   Note: Included by getModelFromHomology

56. malic enzyme (NADP), EC 1.1.1.38
   (S)-malate + NADP(+) → CO2 + NADPH + pyruvate  (system)
   Genes: KQC42659.1
   Note: Included by getModelFromHomology

57. triose-phosphate isomerase, EC 5.3.1.1
   dihydroxyacetone phosphate ⇌ glyceraldehyde 3-phosphate  (system)
   Genes: KQC44925.1
   Note: Included by getModelFromHomology

58. phosphofructokinase (s7p), EC 2.7.1.11
   ATP + sedoheptulose 7-phosphate → ADP + H+ + sedoheptulose 1,7-bisphosphate  (system)
   Genes: (KQC43665.1 and KQC41955.1) or KQC41955.1 or KQC43665.1
   Note: Included by getModelFromHomology

59. sedoheptulose bisphosphatase, EC 3.1.3.37
   sedoheptulose 1,7-bisphosphate → phosphate + sedoheptulose 7-phosphate  (system)
   Genes: KQC42591.1
   Note: Included by getModelFromHomology

60. ribulose 5-phosphate 3-epimerase, EC 5.1.3.1
   D-ribulose 5-phosphate ⇌ D-xylulose 5-phosphate  (system)
   Genes: KQC43079.1
   Note: Included by getModelFromHomology

61. isocitrate dehydrogenase (NADP+), peroxisomal, EC 1.1.1.42
   isocitrate + NADP(+) → 2-oxoglutarate + CO2 + NADPH  (system)
   Genes: KQC41362.1 or KQC42281.1 or KQC45020.1
   Note: Included by getModelFromHomology

62. glycine hydroxymethyltransferase, EC 2.1.2.1
   L-serine + THF ⇌ 5,10-methylenetetrahydrofolate + H2O + L-glycine  (system)
   Genes: KQC42182.1 or KQC45660.1
   Note: Included by getModelFromHomology

63. glycine cleavage system, EC 1.4.4.2, 1.8.1.4, 2.1.2.10
   L-glycine + NAD + THF → 5,10-methylenetetrahydrofolate + ammonium + CO2 + NADH  (system)
   Genes: (KQC45714.1 and KQC44949.1 and KQC40606.1) or (KQC44174.1 and KQC41939.1)
   Note: Included by getModelFromHomology

64. glycine-cleavage complex (lipoylprotein), EC 1.4.4.2, 1.8.1.4, 2.1.2.10
   H+ + L-glycine + lipoylprotein → CO2 + S(8)-aminomethyldihydrolipoylprotein  (system)
   Genes: (KQC45714.1 and KQC44949.1 and KQC40606.1) or (KQC44174.1 and KQC41939.1)
   Note: Included by getModelFromHomology

65. glycine-cleavage complex (lipoylprotein), EC 1.4.4.2, 1.8.1.4, 2.1.2.10
   S(8)-aminomethyldihydrolipoylprotein + THF → 5,10-methylenetetrahydrofolate + ammonium + dihydrolipoylprotein  (system)
   Genes: (KQC45714.1 and KQC44949.1 and KQC40606.1) or (KQC44174.1 and KQC41939.1)
   Note: Included by getModelFromHomology

66. glycine-cleavage complex (lipoylprotein), EC 1.4.4.2, 1.8.1.4, 2.1.2.10
   dihydrolipoylprotein + NAD → H+ + lipoylprotein + NADH  (system)
   Genes: (KQC45714.1 and KQC44949.1 and KQC40606.1) or (KQC44174.1 and KQC41939.1)
   Note: Included by getModelFromHomology

67. succinate-CoA ligase (ADP-forming), EC 6.2.1.5
   ADP + phosphate + succinyl-CoA → ATP + CoA + succinate  (system)
   Genes: KQC43662.1 and KQC41016.1
   Note: Included by getModelFromHomology

68. succinate dehydrogenase (ubiquinone-6), EC 1.3.5.1
   succinate + ubiquinone-6 ⇌ fumarate + ubiquinol-6  (system)
   Genes: (KQC42755.1 and KQC42093.1) or (KQC42755.1 and KQC42761.1) or (KQC43008.1 and KQC41872.1) or (KQC43008.1 and KQC42093.1) or (KQC44799.1 and KQC41872.1) or (KQC44799.1 and KQC42761.1) or KQC40877.1 or KQC42274.1
   Note: Included by getModelFromHomology

69. phosphoserine phosphatase (L-serine), EC 3.1.3.3
   3-phospho-serine + H2O → L-serine + phosphate  (system)
   Genes: KQC43693.1
   Note: Included by getModelFromHomology

70. L-serine deaminase, EC 4.3.1.17, 4.3.1.19
   L-serine → ammonium + pyruvate  (system)
   Genes: KQC43360.1 or KQC45318.1
   Note: Included by getModelFromHomology

71. isocitrate lyase, EC 4.1.3.1, 4.1.3.30
   isocitrate → glyoxylate + succinate  (system)
   Genes: KQC40627.1 or KQC44379.1
   Note: Included by getModelFromHomology

72. alanine glyoxylate aminotransferase, EC 2.6.1.44
   glyoxylate + L-alanine → L-glycine + pyruvate  (system)
   Genes: KQC44185.1
   Note: Included by getModelFromHomology

73. dihydroxyacetone kinase, EC 2.7.1.28, 2.7.1.29
   ATP + glycerone → ADP + dihydroxyacetone phosphate + H+  (system)
   Genes: KQC41704.1 or KQC43163.1
   Note: Included by getModelFromHomology

74. hexokinase (D-fructose:ATP), EC 2.7.1.1
   ATP + D-fructose → ADP + D-fructose 6-phosphate + H+  (system)
   Genes: KQC42513.1 or KQC44095.1 or KQC44107.1 or KQC44498.1 or KQC45299.1
   Note: Included by getModelFromHomology

75. hexokinase (D-glucose:ATP), EC 2.7.1.1, 2.7.1.2
   ATP + D-glucose → ADP + D-glucose 6-phosphate + H+  (system)
   Genes: KQC42513.1 or KQC44095.1 or KQC44107.1 or KQC44498.1 or KQC45299.1
   Note: Included by getModelFromHomology

76. hexokinase (D-mannose:ATP), EC 2.7.1.1
   ATP + D-mannose → ADP + D-mannose 6-phosphate + H+  (system)
   Genes: KQC42513.1 or KQC44095.1 or KQC44107.1 or KQC44498.1 or KQC45299.1
   Note: Included by getModelFromHomology

77. itaconate-CoA ligase (ADP-forming), EC 6.2.1.5
   ATP + CoA + itaconate ⇌ ADP + itaconyl-CoA + phosphate  (system)
   Genes: KQC43662.1 and KQC41016.1
   Note: Included by getModelFromHomology

78. L-threonine deaminase, EC 4.3.1.17, 4.3.1.19
   L-threonine → 2-oxobutanoate + ammonium  (system)
   Genes: KQC42822.1 or KQC43360.1 or KQC44400.1 or KQC45318.1
   Note: Included by getModelFromHomology

79. methylisocitrate lyase, EC 4.1.3.30
   (2S,3R)-3-hydroxybutane-1,2,3-tricarboxylic acid → pyruvate + succinate  (system)
   Genes: KQC40627.1 or KQC44379.1
   Note: Included by getModelFromHomology

80. O-acetylhomoserine (thiol)-lyase, EC 2.5.1.47, 2.5.1.49
   methanethiol + O-acetyl-L-homoserine → acetate + H+ + L-methionine  (system)
   Genes: KQC42387.1
   Note: Included by getModelFromHomology

81. O-acetylhomoserine (thiol)-lyase, EC 2.5.1.47, 2.5.1.49
   hydrogen sulfide + O-acetyl-L-homoserine → acetate + H+ + L-homocysteine  (system)
   Genes: KQC42387.1
   Note: Included by getModelFromHomology

82. tetrahydrofolate aminomethyltransferase, EC 1.4.4.2, 1.8.1.4, 2.1.2.10
   5,10-methenyl-THF + H2O → 5-formyltetrahydrofolic acid + H+  (system)
   Genes: (KQC45714.1 and KQC44949.1 and KQC40606.1) or (KQC44174.1 and KQC41939.1)
   Note: Included by getModelFromHomology

83. formaldehyde dehydrogenase, EC 1.1.1.-, 1.1.1.1, 1.1.1.284
   formaldehyde + glutathione + NAD → H+ + NADH + S-formylglutathione  (system)
   Genes: KQC45115.1
   Note: Included by getModelFromHomology

84. S-formylglutathione hydralase, EC 3.1.2.12
   H2O + S-formylglutathione ⇌ formate + glutathione + H+  (system)
   Genes: KQC43031.1
   Note: Included by getModelFromHomology

85. formate dehydrogenase, EC 1.2.1.2
   formate + NAD → CO2 + NADH  (system)
   Genes: KQC40370.1 or KQC40798.1 or KQC42069.1
   Note: Included by getModelFromHomology